Folate metabolism in Proteus mirabilis WGLW4
Subsystem of AGORA2 Proteus mirabilis WGLW4, a genome-scale metabolic model of Proteus mirabilis WGLW4, version 2.01. It holds 30 reactions and 36 genes.
Reactions are grouped by the subsystem they have in other AGORA2 strains.

1. 4-amino-4-deoxychorismate synthase (ADCS), EC 2.6.1.85
   chorismate + L-glutamine -> 4-amino-4-deoxychorismate + L-glutamate  (cytoplasm)
   Genes: 1125693.3.1540_22.peg or 1125693.3.462_21.peg

2. 4-aminobenzoate synthase (ADCL), EC 4.1.3.38
   4-amino-4-deoxychorismate -> 4-Aminobenzoate + H+ + Pyruvate  (cytoplasm)
   Genes: 1125693.3.2332.peg

3. dihydropteroate synthase (DHPS), EC 2.5.1.15
   2-Amino-4-hydroxy-6-hydroxymethyl-7,8-dihydropteridine + 4-Aminobenzoate -> Dihydropteroate + H2O  (cytoplasm)
   Genes: HMPREF1310_RS17145 or WP_004246242.1 or WP_004252010.1

4. dihydrofolate synthase (DHFS), EC 6.3.2.12
   ATP + Dihydropteroate + L-glutamate -> ADP + 7,8-Dihydrofolate + H+ + phosphate  (cytoplasm)
   Genes: 1125693.3.1357_11_19.peg

5. dihydrofolate reductase (DHFOR2), EC 1.5.1.3
   7,8-Dihydrofolate + NADP+ <-> Folate + NADPH  (cytoplasm)
   Genes: WP_004245545.1 or HMPREF1310_RS03935

6. Dihydrofolate Reductase (DHFR), EC 1.5.1.3
   7,8-Dihydrofolate + H+ + NADPH <-> NADP+ + 5,6,7,8-Tetrahydrofolate  (cytoplasm)
   Genes: 1125693.3.779_12.peg

7. 5-Formyltetrahydrofolate:L-glutamate N-formiminotransferase (5MTHFGLUNFT)
   5-formyltetrahydrofolate(2-) + L-glutamate <-> H+ + N-Formyl-L-glutamate + 5,6,7,8-Tetrahydrofolate  (cytoplasm)
   Genes: HMPREF1310_RS00060 or WP_004249886.1

8. TetrahydrofolateL-glutamate gamma-ligase (ADP-forming) (FPGS_tm), EC 6.3.2.17
   ATP + L-glutamate + 5,6,7,8-Tetrahydrofolate -> ADP + H+ + phosphate + Tetrahydrofolyl-[Glu](2)  (cytoplasm)
   Genes: 1125693.3.1357_11_19.peg

9. Formate-Tetrahydrofolate Ligase (FTHFL), EC 6.3.2.17
   ATP + Formate + 5,6,7,8-Tetrahydrofolate -> 10-Formyltetrahydrofolate + ADP + phosphate  (cytoplasm)
   Genes: HMPREF1310_RS12535 or WP_004244535.1

10. Folylpolyglutamate Synthetase (10Fthf) (FPGS7), EC 6.3.2.17
   10-Formyltetrahydrofolate + ATP + 4 L-glutamate -> 10-formyltetrahydrofolate-[Glu](5) + ADP + 3 H2O + H+ + phosphate  (cytoplasm)
   Genes: HMPREF1310_RS06810 and HMPREF1310_RS06810

11. formyltetrahydrofolate deformylase (FTHFD), EC 3.5.1.10
   10-Formyltetrahydrofolate + H2O -> Formate + H+ + 5,6,7,8-Tetrahydrofolate  (cytoplasm)
   Genes: HMPREF1310_RS08560 or WP_004243254.1

12. Glutamate formiminotransferase (EC 2.1.2.5) @ Glutamate formyltransferase (GLUFORT)
   5-Formiminotetrahydrofolate + L-glutamate <-> N-Formimidoyl-L-glutamate + H+ + 5,6,7,8-Tetrahydrofolate  (cytoplasm)
   Genes: WP_004249886.1 or HMPREF1310_RS00060

13. Glycine Cleavage System (GLYCL), EC 2.1.2.10
   Glycine + NAD+ + 5,6,7,8-Tetrahydrofolate -> CO2 + 5,10-Methylenetetrahydrofolate + NADH + Ammonium  (cytoplasm)
   Genes: WP_004252238.1 or WP_004243435.1 or HMPREF1310_RS07890

14. methylenetetrahydrofolate reductase NADPH2 (METFR), EC 1.5.1.20
   5-Methyltetrahydrofolate + NADP+ <-> 2 H+ + 5,10-Methylenetetrahydrofolate + NADPH  (cytoplasm)
   Genes: WP_004250030.1 or HMPREF1310_RS01790

15. Methylenetetrahydrofolate Dehydrogenase (NADP) (MTHFD), EC 1.5.1.5
   5,10-Methylenetetrahydrofolate + NADP+ <-> 5,10-Methenyltetrahydrofolate + NADPH  (cytoplasm)
   Genes: HMPREF1310_RS04845 and HMPREF1310_RS04845

16. aminomethyltransferase (FOMETR)
   5-formyltetrahydrofolate(2-) + H+ <-> H2O + 5,10-Methenyltetrahydrofolate  (cytoplasm)
   Genes: WP_004243435.1 or HMPREF1310_RS07890

17. Methenyltetrahydrofolate Cyclohydrolase (MTHFC), EC 3.5.4.9
   H2O + 5,10-Methenyltetrahydrofolate <-> 10-Formyltetrahydrofolate + H+  (cytoplasm)
   Genes: WP_004244535.1 or HMPREF1310_RS12535 or (HMPREF1310_RS04845 and HMPREF1310_RS04845)

18. rxn03005 (THFHL)
   N2-Formyl-N1-(5-phospho-D-ribosyl)glycinamide + 2 H+ + 5,6,7,8-Tetrahydrofolate <-> N1-(5-Phospho-D-ribosyl)glycinamide + H2O + 5,10-Methenyltetrahydrofolate  (cytoplasm)
   Genes: HMPREF1310_RS07890 or WP_004243435.1

19. dihydropteroate synthase (FOLD3), EC 2.5.1.15
   2-Amino-4-hydroxy-6-hydroxymethyl-7,8-dihydropteridine diphosphate + 4-Aminobenzoate -> Dihydropteroate + Diphosphate  (cytoplasm)
   Genes: 1125693.3.3436.peg

20. alkaline phosphatase (Dihydroneopterin) (AKP1), EC 3.1.3.1
   7,8-dihydroneopterin 3-triphosphate(4-) + 3 H2O -> Dihydroneopterin + 2 H+ + 3 phosphate  (cytoplasm)
   Genes: HMPREF1310_RS14475 or WP_004251423.1 or HMPREF1310_RS03470 or WP_004249299.1 or HMPREF1310_RS15790

21. dihydroneopterin aldolase (DHNPA), EC 4.1.2.25
   Dihydroneopterin -> 2-Amino-4-hydroxy-6-hydroxymethyl-7,8-dihydropteridine + glycolaldehyde  (cytoplasm)
   Genes: 1125693.3.755_7.peg

22. 2-amino-4-hydroxy-6-hydroxymethyldihydropteridine diphosphokinase (HPPK), EC 2.7.6.3
   2-Amino-4-hydroxy-6-hydroxymethyl-7,8-dihydropteridine + ATP -> 2-Amino-4-hydroxy-6-hydroxymethyl-7,8-dihydropteridine diphosphate + AMP + H+  (cytoplasm)
   Genes: 1125693.3.2982.peg

23. Meso-diaminopimelate D-dehydrogenase (DAPMDH), EC 1.4.1.16
   meso-2,6-Diaminoheptanedioate + H2O + NADP+ <-> H+ + L-2-Amino-6-oxopimelate + NADPH + Ammonium  (cytoplasm)
   Genes: 1125693.3.2760.peg or 1125693.3.2945.peg

24. Dihydroneopterin triphosphate pyrophosphatase (DNTPPA), EC 3.6.1.-
   7,8-dihydroneopterin 3-triphosphate(4-) + H2O -> Dihydroneopterin monophosphate + H+ + Diphosphate  (cytoplasm)

25. Dihydroneopterin monophosphate dephosphorylase (DNMPPA), EC 3.6.1.-
   Dihydroneopterin monophosphate + H2O -> Dihydroneopterin + phosphate  (cytoplasm)

26. 5-Formethyltetrahydrofolate Cyclo-Ligase (FTHFCL), EC 6.3.3.2
   5-formyltetrahydrofolate(2-) + ATP -> ADP + 5,10-Methenyltetrahydrofolate + phosphate  (cytoplasm)
   Genes: HMPREF1310_RS05470 or WP_004250384.1

27. GTP 7, 8-8, 9-Dihydrolase (r0120), EC 3.5.4.16
   GTP + H2O -> Formamidopyrimidine nucleoside triphosphate  (cytoplasm)
   Genes: HMPREF1310_RS12680

28. Formamidopyrimidine Nucleoside Triphosphate 7, 8-8, 9-Dihydrolase (r0775), EC 3.5.4.16
   Formamidopyrimidine nucleoside triphosphate + H2O -> 2,5-Diaminopyrimidine nucleoside triphosphate + Formate + H+  (cytoplasm)
   Genes: HMPREF1310_RS12680

29. GTP 7, 8-8, 9-Dihydrolase (r0777), EC 3.5.4.16
   2,5-Diaminopyrimidine nucleoside triphosphate -> 2,5-Diamino-6-(5-triphosphoryl-3,4-trihydroxy-2-oxopentyl)- amino-4-oxopyrimidine  (cytoplasm)
   Genes: HMPREF1310_RS12680

30. 2-Amino-4-Hydroxy-6- (Erythro-1, 2, 3-Trihydroxypropyl) Dihydropteridine Triphosphate 7, 8-8, 9-Dihydrolase (r0708), EC 3.5.4.16
   7,8-dihydroneopterin 3-triphosphate(4-) + H2O -> 2,5-Diamino-6-(5-triphosphoryl-3,4-trihydroxy-2-oxopentyl)- amino-4-oxopyrimidine  (cytoplasm)
   Genes: HMPREF1310_RS12680